# Cardiolipin Biosynthesis CL(i-14:0/i-13:0/a-13:0/i-19:0) (SMP0062000, PW062952)

Organism: Homo sapiens
Category: Disease

## Description
Cardiolipin (CL) is an important component of the inner mitochondrial membrane where it constitutes about 20% of the total lipid composition. It is essential for the optimal function of numerous enzymes that are involved in mitochondrial energy metabolism. (Wikipedia) Cardiolipin biosynthesis occurs mainly in the mitochondria, but there also exists an alternative synthesis route for CDP-diacylglycerol that takes place in the endoplasmic reticulum. This second route may supplement this pathway. All membrane-localized enzymes are coloured dark green in the image. First, dihydroxyacetone phosphate (or glycerone phosphate) from glycolysis is used by the cytosolic enzyme glycerol-3-phosphate dehydrogenase [NAD(+)] to synthesize sn-glycerol 3-phosphate. Second, the mitochondrial outer membrane enzyme glycerol-3-phosphate acyltransferase esterifies an acyl-group to the sn-1 position of sn-glycerol 3-phosphate to form 1-acyl-sn-glycerol 3-phosphate (lysophosphatidic acid or LPA). Third, the enzyme 1-acyl-sn-glycerol-3-phosphate acyltransferase converts LPA into phosphatidic acid (PA or 1,2-diacyl-sn-glycerol 3-phosphate) by esterifying an acyl-group to the sn-2 position of the glycerol backbone. PA is then transferred to the inner mitochondrial membrane to continue cardiolipin synthesis. Fourth, magnesium-dependent phosphatidate cytidylyltransferase catalyzes the conversion of PA into CDP-diacylglycerol. Fifth, CDP-diacylglycerol--glycerol-3-phosphate 3-phosphatidyltransferase synthesizes phosphatidylglycerophosphate (PGP). Sixth, phosphatidylglycerophosphatase and protein-tyrosine phosphatase dephosphorylates PGP to form phosphatidylglycerol (PG). Last, cardiolipin synthase catalyzes the synthesis of cardiolipin by transferring a phosphatidyl group from a second CDP-diacylglycerol to PG. It requires a divalent metal cation cofactor. Newly synthesized cardiolipins undergo remodeling, a process carried out by the enzyme tafazzin. A mutated tafazzin gene disrupts this post-synthetic remodeling and causes Barth syndrome (BTHS), an X-linked human disease (PMID: 16973164). BTHS patients seem to lack acyl specificity and consequently, many potential cardiolipin species can exist (PMID: 16226238).

## Reactions and transport
1. NADH + Dihydroxyacetone phosphate + Hydrogen Ion => NAD + Glycerol 3-phosphate; enzyme: Glycerol-3-phosphate dehydrogenase [NAD(+)], cytoplasmic (GPD1)
2. Isotetradecanoyl-CoA + Glycerol 3-phosphate => Coenzyme A + LPA(i-14:0/0:0); enzyme: Glycerol-3-phosphate acyltransferase 1, mitochondrial (GPAM)
3. LPA(i-14:0/0:0) + Isotridecanoyl-CoA => PA(i-14:0/i-13:0) + Coenzyme A; enzyme: 1-acyl-sn-glycerol-3-phosphate acyltransferase epsilon (AGPAT5)
4. PA(i-14:0/i-13:0) + Cytidine triphosphate => CDP-DG(i-14:0/i-13:0) + Pyrophosphate; enzyme: Phosphatidate cytidylyltransferase 2 (CDS2); EC 2.7.7.41
5. CDP-DG(i-14:0/i-13:0) + Glycerol 3-phosphate => Cytidine monophosphate + PGP(i-14:0/i-13:0); enzyme: CDP-diacylglycerol--glycerol-3-phosphate 3-phosphatidyltransferase, mitochondrial (PGS1); EC 2.7.8.5
6. Water + PGP(i-14:0/i-13:0) => PG(i-14:0/i-13:0) + Phosphate; enzyme: Phosphatidylglycerophosphatase and protein-tyrosine phosphatase 1 (PTPMT1)
7. PG(i-14:0/i-13:0) + CDP-DG(a-13:0/i-19:0) => Cytidine monophosphate + CL(i-14:0/i-13:0/a-13:0/i-19:0); enzyme: Cardiolipin synthase (CRLS1)

## Linked pathways
Glycolysis via Dihydroxyacetone phosphate

## Proteins
Phosphatidate cytidylyltransferase 2 (CDS2, O95674); Cardiolipin synthase (CRLS1, Q9UJA2); CDP-diacylglycerol--glycerol-3-phosphate 3-phosphatidyltransferase, mitochondrial (PGS1, Q32NB8); Glycerol-3-phosphate acyltransferase 1, mitochondrial (GPAM, Q9HCL2); Glycerol-3-phosphate dehydrogenase [NAD(+)], cytoplasmic (GPD1, P21695); Phosphatidylglycerophosphatase and protein-tyrosine phosphatase 1 (PTPMT1, Q8WUK0); 1-acyl-sn-glycerol-3-phosphate acyltransferase epsilon (AGPAT5, Q9NUQ2)

## Metabolites
CDP-DG(a-13:0/i-19:0); CDP-DG(i-14:0/i-13:0); CL(i-14:0/i-13:0/a-13:0/i-19:0); Coenzyme A; Cytidine monophosphate; Cytidine triphosphate; Dihydroxyacetone phosphate; Glycerol 3-phosphate; Hydrogen Ion; Isotetradecanoyl-CoA; Isotridecanoyl-CoA; LPA(i-14:0/0:0); NAD; NADH; PA(i-14:0/i-13:0); PG(i-14:0/i-13:0); PGP(i-14:0/i-13:0); Phosphate; Pyrophosphate; Water

## References
PMID 16678169, PMID 21173190, PMID 22409430, PMID 18238778, PMID 16460752, PMID 24549054, PMID 7772607, PMID 14702039, PMID 17974005